One subsystem of AGORA2 Escherichia coli P0305260 4, a genome-scale metabolic model of Escherichia coli P0305260 4, version 2.01: 30 reactions and 20 genes.

1. 3-deoxy-D-manno-octulosonic-acid 8-phosphate synthease, reversible, EC 2.5.1.55
   D-Arabinose 5-phosphate + Water + Phosphoenolpyruvate <-> 3-Deoxy-D-manno-octulosonate 8-phosphate + hydrogenphosphate  (cytosol)
   Genes: ECP03052604_RS06445
   MetaNetX MNXR3176

2. 3-deoxy-manno-octulosonate-8-phosphatase, EC 3.1.3.45
   Water + 3-Deoxy-D-manno-octulosonate 8-phosphate -> 3-Deoxy-D-manno-2-octulosonate + hydrogenphosphate  (cytosol)
   Genes: ECP03052604_RS16960
   MetaNetX MNXR3175

3. 3-deoxy-manno-octulosonate cytidylyltransferase, EC 2.7.7.38
   CTP + 3-Deoxy-D-manno-2-octulosonate -> CMP-3-deoxy-D-manno-octulosonate + Diphosphate  (cytosol)
   Genes: ECP03052604_RS04670
   MetaNetX MNXR69298

4. 3-deoxy-D-manno-octulosonic acid transferase, EC 2.4.99.13
   CMP-3-deoxy-D-manno-octulosonate + KDO-lipid IV(A) <-> CMP + proton + KDO(2)-lipid IV(A)  (cytosol)
   MetaNetX MNXR3620

5. Endotoxin Synthesis (lauroyl transferase), EC 2.3.1.-
   Dodecanoyl-ACP (n-C12:0ACP) + KDO(2)-lipid IV(A) -> acyl carrier protein + KDO(2)-lipid IV(A) with laurate  (cytosol)
   Genes: ECP03052604_RS09650 or ECP03052604_RS05725 or ECP03052604_RS12555
   MetaNetX MNXR37169

6. Endotoxin Synthesis (myristoyl transferase), EC 2.3.1.-
   KDO(2)-lipid IV(A) with laurate + Myristoyl-ACP (n-C14:0ACP) -> acyl carrier protein + KDO(2)-lipid (A)  (cytosol)
   MetaNetX MNXR26675

7. heptosyltransferase I (LPS core synthesis), EC 2.4.1.-
   ADP-L-glycero-D-manno-heptose + KDO(2)-lipid (A) -> ADP + proton + heptosyl-kdo2-lipidA  (cytosol)
   Genes: ECP03052604_RS19580
   MetaNetX MNXR2941

8. heptosyltransferase II (LPS core synthesis), EC 2.4.1.-
   ADP-L-glycero-D-manno-heptose + heptosyl-kdo2-lipidA -> ADP + proton + heptosyl-heptosyl-kdo2-lipidA  (cytosol)
   Genes: ECP03052604_RS19575
   MetaNetX MNXR2942

9. LPS heptose kinase I (LPS core synthesis), EC 2.7.1.166
   ATP + heptosyl-heptosyl-kdo2-lipidA -> ADP + proton + phospho-heptosyl-heptosyl-kdo2-lipidA  (cytosol)
   Genes: ECP03052604_RS19615
   MetaNetX MNXR69227

10. heptosyltransferase III (LPS core synthesis), EC 2.4.1.-
   ADP-L-glycero-D-manno-heptose + phospho-heptosyl-heptosyl-kdo2-lipidA -> ADP + proton + heptosyl-phospho-heptosyl-heptosyl-kdo2-lipidA  (cytosol)
   Genes: ECP03052604_RS19625
   MetaNetX MNXR83108

11. LPS heptose kinase II (LPS core synthesis), EC 2.7.1.167
   ATP + heptosyl-phospho-heptosyl-heptosyl-kdo2-lipidA -> ADP + proton + phospho-heptosyl-phospho-heptosyl-heptosyl-kdo2-lipidA  (cytosol)
   Genes: ECP03052604_RS19600
   MetaNetX MNXR69228

12. 3-deoxy-D-manno-octulosonic acid transferase III (LPS core biosynthesis), EC 2.4.99.12
   CMP-3-deoxy-D-manno-octulosonate + phospho-heptosyl-phospho-heptosyl-heptosyl-kdo2-lipidA -> CMP + proton + kdo-phospho-heptosyl-phospho-heptosyl-heptosyl-kdo2-lipidA  (cytosol)
   MetaNetX MNXR69478

13. rhamnosyltransferase I (LPS core biosynthesis), EC 2.4.1.-
   dTDP-L-rhamnose + kdo-phospho-heptosyl-phospho-heptosyl-heptosyl-kdo2-lipidA -> dTDP + proton + inner core oligosaccharide lipid A (E coli)  (cytosol)
   MetaNetX MNXR94267

14. glucosyltransferase I (LPS core synthesis), EC 2.4.1.-
   inner core oligosaccharide lipid A (E coli) + UDPglucose -> glucosyl-inner core oligosaccharide lipid A + proton + UDP  (cytosol)
   Genes: ECP03052604_RS19620
   MetaNetX MNXR94192

15. galactosyltransferase I (LPS core synthesis), EC 2.4.1.-
   glucosyl-inner core oligosaccharide lipid A + UDPglucose -> galactosyl-glucosyl-inner core oligosaccharide lipid A + proton + UDP  (cytosol)
   MetaNetX MNXR69104

16. glucosyltransferase II (LPS core synthesis), EC 2.4.1.-
   galactosyl-glucosyl-inner core oligosaccharide lipid A + UDPglucose -> glucosyl-galactosyl-glucosyl-inner core oligosaccharide lipid A + proton + UDP  (cytosol)
   MetaNetX MNXR69158

17. glucosyltransferase III (LPS core synthesis), EC 2.4.1.-
   glucosyl-galactosyl-glucosyl-inner core oligosaccharide lipid A + UDPglucose -> glucosyl-glucosyl-galactosyl-glucosyl-inner core oligosaccharide lipid A + proton + UDP  (cytosol)
   Genes: ECP03052604_RS19595
   MetaNetX MNXR69159

18. heptosyltransferase IV (LPS core synthesis), EC 2.4.1.56
   ADP-L-glycero-D-manno-heptose + glucosyl-glucosyl-galactosyl-glucosyl-inner core oligosaccharide lipid A -> ADP + core oligosaccharide lipid A + proton  (cytosol)
   MetaNetX MNXR83109

19. 3-deoxy-D-manno-octulosonic acid transferase, EC 2.4.99.12
   CMP-3-deoxy-D-manno-octulosonate + 2,3,23-Tetrakis(beta-hydroxymyristoyl)-D-glucosaminyl-1,6-beta-D-glucosamine 1,4-bisphosphate -> CMP + proton + KDO-lipid IV(A)  (cytosol)
   MetaNetX MNXR3619

20. sedoheptulose 7-phosphate isomerase (reversible), EC 5.3.1.-
   Sedoheptulose 7-phosphate <-> D-Glycero-D-manno-heptose 7-phosphate  (cytosol)
   MetaNetX MNXR19002

21. D-glycero-D-manno-heptose 7-phosphate kinase, EC 2.7.1.167, 2.7.7.70
   ATP + D-Glycero-D-manno-heptose 7-phosphate -> ADP + D-Glycero-D-manno-heptose 1,7-bisphosphate + proton  (cytosol)
   MetaNetX MNXR58824

22. D-glycero-D-manno-heptose 1,7-bisphosphate phosphatase, EC 3.1.3.82, 3.1.3.83
   D-Glycero-D-manno-heptose 1,7-bisphosphate + Water -> D-Glycero-D-manno-heptose 1-phosphate + hydrogenphosphate  (cytosol)
   Genes: ECP03052604_RS00950
   MetaNetX MNXR2786

23. D-glycero-D-manno-hepose 1-phosphate adenyltransferase, EC 2.7.1.167, 2.7.7.70
   ATP + D-Glycero-D-manno-heptose 1-phosphate + proton -> ADP-D-glycero-D-manno-heptose + Diphosphate  (cytosol)
   MetaNetX MNXR74523

24. ADP-D-glycero-D-manno-heptose epimerase, EC 5.1.3.20
   ADP-D-glycero-D-manno-heptose -> ADP-L-glycero-D-manno-heptose  (cytosol)
   Genes: ECP03052604_RS19570
   MetaNetX MNXR74422

25. dTDP-4-dehydrorhamnose reductase, reversible, EC 1.1.1.133
   dTDP-4-dehydro-6-deoxy-L-mannose(2-) + proton + Nicotinamide adenine dinucleotide phosphate - reduced <-> dTDP-L-rhamnose + Nicotinamide adenine dinucleotide phosphate  (cytosol)
   MetaNetX MNXR69950

26. UDP-3-O-acetylglucosamine deacetylase, EC 3.5.1.108
   Water + UDP-3-O-(3-hydroxytetradecanoyl)-N-acetylglucosamine -> Acetate + UDP-3-O-(3-hydroxytetradecanoyl)-D-glucosamine  (cytosol)
   Genes: ECP03052604_RS00425
   MetaNetX MNXR56025

27. UDP-3-O-(3-hydroxymyristoyl)glucosamine acyltransferase, EC 2.3.1.191
   (R)-3-Hydroxytetradecanoyl-[acyl-carrier protein] + UDP-3-O-(3-hydroxytetradecanoyl)-D-glucosamine -> acyl carrier protein + proton + UDP-2,3-bis(3-hydroxytetradecanoyl)glucosamine  (cytosol)
   Genes: ECP03052604_RS00840
   MetaNetX MNXR38093

28. Lipid A disaccaride synthase, EC 2.4.1.182
   2,3-Bis(3-hydroxytetradecanoyl)-beta-D-glucosaminyl 1-phosphate + UDP-2,3-bis(3-hydroxytetradecanoyl)glucosamine -> proton + Lipid A Disaccharide + UDP  (cytosol)
   Genes: ECP03052604_RS00855
   MetaNetX MNXR55674

29. Tetraacyldisaccharide 4kinase, EC 2.7.1.130
   ATP + Lipid A Disaccharide -> ADP + proton + 2,3,23-Tetrakis(beta-hydroxymyristoyl)-D-glucosaminyl-1,6-beta-D-glucosamine 1,4-bisphosphate  (cytosol)
   Genes: ECP03052604_RS04655
   MetaNetX MNXR5010

30. UDP-sugar hydrolase, EC 3.6.1.45
   Water + UDP-2,3-bis(3-hydroxytetradecanoyl)glucosamine -> 2 proton + 2,3-Bis(3-hydroxytetradecanoyl)-beta-D-glucosaminyl 1-phosphate + UMP  (cytosol)
   Genes: ECP03052604_RS02595
   MetaNetX MNXR5314

Genes: ECP03052604_RS19570, ECP03052604_RS09650, ECP03052604_RS05725, ECP03052604_RS12555, ECP03052604_RS19620, ECP03052604_RS19595, ECP03052604_RS00950, ECP03052604_RS19615, ECP03052604_RS19600, ECP03052604_RS19580, ECP03052604_RS19575, ECP03052604_RS19625, ECP03052604_RS04670, ECP03052604_RS16960, ECP03052604_RS06445, ECP03052604_RS00855, ECP03052604_RS04655, ECP03052604_RS00840, ECP03052604_RS00425, ECP03052604_RS02595

Subsystem: Lipopolysaccharide biosynthesis